v4.1.2 (Halion1/dFBA-Y.lipo): Tyrosine metabolism
Organism: Yarrowia lipolytica
33 reactions and 18 genes.

1. mitochondrial alcohol dehydrogenase, EC 1.1.1.1
   acetaldehyde + H+ + NADH => ethanol + NAD  (mitochondrion)
   Genes: YALI0A15147g or YALI0A16379g or YALI0D25630g or YALI0E07766g or YALI0E17787g
   Evidence: PMID 12499363
   Note: Reaction included due to orthology with S. cerevisiae gene, added by getModelFromHomology

2. aldehyde dehydrogenase (2-methylbutanol, NAD), EC 1.1.1.-, 1.1.1.1, 1.1.1.284
   2-methylbutanal + H+ + NADH => 2-methylbutanol + NAD  (cytoplasm)
   Genes: YALI0A15147g or YALI0A16379g or YALI0D25630g or YALI0E07766g or YALI0E17787g or YALI0F09603g
   Evidence: PMID 12702265
   Note: Reaction included due to orthology with S. cerevisiae gene, added by getModelFromHomology

3. aldehyde dehydrogenase (2-methylbutanol, NAD), EC 1.1.1.1
   2-methylbutanal + H+ + NADH => 2-methylbutanol + NAD  (mitochondrion)
   Genes: YALI0A15147g or YALI0A16379g or YALI0D25630g or YALI0E07766g or YALI0E17787g
   Evidence: PMID 12499363
   Note: Reaction included due to orthology with S. cerevisiae gene, added by getModelFromHomology

4. aldehyde dehydrogenase (2-phenylethanol, NAD), EC 1.1.1.-, 1.1.1.1, 1.1.1.284
   H+ + NADH + phenylacetaldehyde => 2-phenylethanol + NAD  (cytoplasm)
   Genes: YALI0A15147g or YALI0A16379g or YALI0D25630g or YALI0E07766g or YALI0E17787g or YALI0F09603g
   Evidence: PMID 12702265
   Note: Reaction included due to orthology with S. cerevisiae gene, added by getModelFromHomology

5. aldehyde dehydrogenase (2-phenylethanol, NAD), EC 1.1.1.1
   H+ + NADH + phenylacetaldehyde => 2-phenylethanol + NAD  (mitochondrion)
   Genes: YALI0A15147g or YALI0A16379g or YALI0D25630g or YALI0E07766g or YALI0E17787g
   Evidence: PMID 12499363
   Note: Reaction included due to orthology with S. cerevisiae gene, added by getModelFromHomology

6. aldehyde dehydrogenase (3-aminopropanal, NAD), EC 1.2.1.3
   H2O + NAD + 3-aminopropanal => beta-alanine + 2 H+ + NADH  (cytoplasm)
   Genes: YALI0C03025g or YALI0D07942g or YALI0E00264g or YALI0F04444g
   Evidence: PMID 12586697
   Note: Reaction included due to bidirectional BLAST with S. cerevisiae gene, added by getModelFromHomology

7. aldehyde dehydrogenase (isoamyl alcohol, NAD), EC 1.1.1.-, 1.1.1.1, 1.1.1.284
   3-methylbutanal + H+ + NADH => isoamylol + NAD  (cytoplasm)
   Genes: YALI0A15147g or YALI0A16379g or YALI0D25630g or YALI0E07766g or YALI0E17787g or YALI0F09603g
   Evidence: PMID 12702265
   Note: Reaction included due to orthology with S. cerevisiae gene, added by getModelFromHomology

8. aldehyde dehydrogenase (isoamyl alcohol, NAD), EC 1.1.1.1
   3-methylbutanal + H+ + NADH => isoamylol + NAD  (mitochondrion)
   Genes: YALI0A15147g or YALI0A16379g or YALI0D25630g or YALI0E07766g or YALI0E17787g
   Evidence: PMID 12499363
   Note: Reaction included due to orthology with S. cerevisiae gene, added by getModelFromHomology

9. aldehyde dehydrogenase (isobutyl alcohol, NAD), EC 1.1.1.-, 1.1.1.1, 1.1.1.284
   H+ + isobutyraldehyde + NADH => isobutanol + NAD  (cytoplasm)
   Genes: YALI0A15147g or YALI0A16379g or YALI0D25630g or YALI0E07766g or YALI0E17787g or YALI0F09603g
   Evidence: PMID 12702265
   Note: Reaction included due to orthology with S. cerevisiae gene, added by getModelFromHomology

10. aldehyde dehydrogenase (isobutyl alcohol, NAD), EC 1.1.1.1
   H+ + isobutyraldehyde + NADH => isobutanol + NAD  (mitochondrion)
   Genes: YALI0A15147g or YALI0A16379g or YALI0D25630g or YALI0E07766g or YALI0E17787g
   Evidence: PMID 12499363
   Note: Reaction included due to orthology with S. cerevisiae gene, added by getModelFromHomology

11. aldehyde dehydrogenase (phenylacetaldehyde, NAD), EC 1.2.1.3
   H2O + NAD + phenylacetaldehyde => 2 H+ + NADH + phenylacetic acid  (cytoplasm)
   Genes: YALI0C03025g or YALI0D07942g or YALI0E00264g or YALI0F04444g
   Evidence: PMID 8801420
   Note: Reaction included due to bidirectional BLAST with S. cerevisiae gene, added by getModelFromHomology

12. aldehyde dehydrogenase (tryptophol, NAD), EC 1.1.1.-, 1.1.1.1, 1.1.1.284
   H+ + indol-3-ylacetaldehyde + NADH => NAD + tryptophol  (cytoplasm)
   Genes: YALI0A15147g or YALI0A16379g or YALI0D25630g or YALI0E07766g or YALI0E17787g or YALI0F09603g
   Evidence: PMID 12702265
   Note: Reaction included due to orthology with S. cerevisiae gene, added by getModelFromHomology

13. aldehyde dehydrogenase (tryptophol, NAD), EC 1.1.1.1
   H+ + indol-3-ylacetaldehyde + NADH => NAD + tryptophol  (mitochondrion)
   Genes: YALI0A15147g or YALI0A16379g or YALI0D25630g or YALI0E07766g or YALI0E17787g
   Evidence: PMID 12499363
   Note: Reaction included due to orthology with S. cerevisiae gene, added by getModelFromHomology

14. formaldehyde dehydrogenase, EC 1.1.1.-, 1.1.1.1, 1.1.1.284
   formaldehyde + glutathione + NAD => H+ + NADH + S-formylglutathione  (cytoplasm)
   Genes: YALI0F09603g
   Note: Reaction included due to orthology and bidirectional BLAST with S. cerevisiae gene, added by getModelFromHomology

15. succinate-semialdehyde dehydrogenase (NADP), EC 1.2.1.16
   H2O + NADP(+) + succinic semialdehyde => 2 H+ + NADPH + succinate  (cytoplasm)
   Genes: YALI0F26191g
   Evidence: PMID 11031268
   Note: Reaction included due to bidirectional BLAST with S. cerevisiae gene, added by getModelFromHomology

16. 2-aminoadipate transaminase, EC 2.6.1.39, 2.6.1.57, 2.6.1.7
   2-oxoadipic acid + L-glutamate <=> 2-oxoglutarate + L-2-aminoadipate  (cytoplasm)
   Genes: YALI0E08360g or YALI0E20977g or YALI0E28787g
   Evidence: PMID 10714900, 19342587
   Note: Reaction included due to orthology and bidirectional BLAST with S. cerevisiae gene, added by getModelFromHomology

17. aspartate transaminase, EC 2.6.1.1
   2-oxoglutarate + L-aspartate <=> L-glutamate + oxaloacetate  (cytoplasm)
   Genes: YALI0B02178g or YALI0F29337g
   Evidence: PMID 1859361
   Note: Reaction included due to bidirectional BLAST with S. cerevisiae gene, added by getModelFromHomology

18. histidinol-phosphate transaminase, EC 2.6.1.9
   3-(imidazol-4-yl)-2-oxopropyl dihydrogen phosphate + L-glutamate => 2-oxoglutarate + L-histidinol phosphate  (cytoplasm)
   Genes: YALI0E01254g
   Note: Reaction included due to orthology and bidirectional BLAST with S. cerevisiae gene, added by getModelFromHomology

19. L-erythro-4-hydroxyglutamate:2-oxoglutarate aminotransferase, EC 2.6.1.1
   2-oxoglutarate + erythro-4-hydroxy-L-glutamic acid => L-glutamate + 4-hydroxy-2-oxoglutarate  (cytoplasm)
   Genes: YALI0B02178g or YALI0F29337g
   Note: Reaction included due to bidirectional BLAST with S. cerevisiae gene, added by getModelFromHomology

20. phenylalanine transaminase, EC 2.6.1.39, 2.6.1.57
   2-oxoglutarate + L-phenylalanine <=> keto-phenylpyruvate + L-glutamate  (cytoplasm)
   Genes: YALI0E20977g
   Evidence: PMID 9491082, 9491083
   Note: Reaction included due to orthology and bidirectional BLAST with S. cerevisiae gene, added by getModelFromHomology

21. phenylalanine transaminase, EC 2.6.1.57, 2.6.1.7
   L-phenylalanine + pyruvate <=> keto-phenylpyruvate + L-alanine  (cytoplasm)
   Genes: YALI0C05258g
   Evidence: PMID 9491082, 9491083
   Note: Reaction included due to orthology with S. cerevisiae gene, added by getModelFromHomology

22. tryptophan transaminase, EC 2.6.1.57, 2.6.1.7
   keto-phenylpyruvate + L-tryptophan => indole-3-pyruvate + L-phenylalanine  (cytoplasm)
   Genes: YALI0C05258g
   Evidence: PMID 9491082, 9491083
   Note: Reaction included due to orthology with S. cerevisiae gene, added by getModelFromHomology

23. tyrosine transaminase, EC 2.6.1.57, 2.6.1.7
   3-(4-hydroxyphenyl)pyruvate + L-alanine <=> L-tyrosine + pyruvate  (cytoplasm)
   Genes: YALI0C05258g
   Evidence: PMID 9491082, 9491083
   Note: Reaction included due to orthology with S. cerevisiae gene, added by getModelFromHomology

24. tyrosine transaminase, EC 2.6.1.39, 2.6.1.57
   3-(4-hydroxyphenyl)pyruvate + L-glutamate <=> 2-oxoglutarate + L-tyrosine  (cytoplasm)
   Genes: YALI0E20977g
   Evidence: PMID 9491082, 9491083
   Note: Reaction included due to orthology and bidirectional BLAST with S. cerevisiae gene, added by getModelFromHomology

25. tryptophan transaminase, EC 2.6.1.39, 2.6.1.57
   2-oxoglutarate + L-tryptophan => indole-3-pyruvate + L-glutamate  (cytoplasm)
   Genes: YALI0E20977g
   Evidence: PMID 9491082, 9491083
   Note: Reaction included due to orthology and bidirectional BLAST with S. cerevisiae gene, added by getModelFromHomology

26. alcohol dehydrogenase (ethanol to acetaldehyde), EC 1.1.1.1
   ethanol + NAD => acetaldehyde + H+ + NADH  (cytoplasm)
   Genes: YALI0A15147g or YALI0A16379g or YALI0D25630g or YALI0E07766g or YALI0E17787g
   Evidence: PMID 12702265
   Note: Reaction included due to orthology with S. cerevisiae gene, added by getModelFromHomology

27. alcohol dehydrogenase, (acetaldehyde to ethanol), EC 1.1.1.1
   acetaldehyde + H+ + NADH => ethanol + NAD  (cytoplasm)
   Genes: YALI0A15147g or YALI0A16379g or YALI0D25630g or YALI0E07766g or YALI0E17787g
   Evidence: PMID 12499363

28. acetaldehyde dehydrogenase, EC 1.2.1.3
   acetaldehyde + H2O + NAD => acetate + H+ + NADH  (cytoplasm)
   Genes: YALI0C03025g or YALI0D07942g or YALI0E00264g or YALI0F04444g
   Note: Reaction included due to bidirectional BLAST with S. cerevisiae gene, added by getModelFromHomology

29. aspartate transaminase, EC 2.6.1.1
   L-glutamate + oxaloacetate => 2-oxoglutarate + L-aspartate  (mitochondrion)
   Genes: YALI0B02178g or YALI0F29337g
   Evidence: PMID 1482685
   Note: Reaction included due to orthology with S. cerevisiae gene

30. L-erythro-4-hydroxyglutamate:2-oxoglutarate aminotransferase, EC 2.6.1.1
   2-oxoglutarate + erythro-4-hydroxy-L-glutamic acid => L-glutamate + 4-hydroxy-2-oxoglutarate  (mitochondrion)
   Genes: YALI0B02178g or YALI0F29337g
   Note: Reaction included due to orthology with S. cerevisiae gene

31. aspartate transaminase, EC 2.6.1.1
   2-oxoglutarate + L-aspartate <=> L-glutamate + oxaloacetate  (peroxisome)
   Genes: YALI0B02178g or YALI0F29337g
   Evidence: PMID 9288922
   Note: Reaction included due to bidirectional BLAST with S. cerevisiae gene, added by getModelFromHomology

32. tyrosine transaminase, EC 2.6.1.1
   3-(4-hydroxyphenyl)pyruvate + L-glutamate => 2-oxoglutarate + L-tyrosine  (peroxisome)
   Genes: YALI0B02178g or YALI0F29337g
   Note: Reaction included due to bidirectional BLAST with S. cerevisiae gene, added by getModelFromHomology

33. L-erythro-4-hydroxyglutamate:2-oxoglutarate aminotransferase, EC 2.6.1.1
   2-oxoglutarate + erythro-4-hydroxy-L-glutamic acid => 4-hydroxy-2-oxoglutarate + L-glutamate  (peroxisome)
   Genes: YALI0B02178g or YALI0F29337g
   Note: Reaction included due to bidirectional BLAST with S. cerevisiae gene, added by getModelFromHomology

Genes: YALI0E08360g, YALI0E20977g, YALI0E28787g, YALI0A15147g, YALI0A16379g, YALI0D25630g, YALI0E07766g, YALI0E17787g, YALI0F09603g, YALI0C03025g, YALI0D07942g, YALI0E00264g, YALI0F04444g, YALI0B02178g, YALI0F29337g, YALI0E01254g, YALI0F26191g, YALI0C05258g